Bacillus subtilis (jmcamza/biotech-strains-gems): Valine, leucine, and isoleucine metabolism
Organism: Bacillus subtilis
19 reactions and 15 genes.
The model file names no subsystems; reactions are grouped by the subsystem or pathway that their identifiers have in BiGG, VMH, KEGG or MetaCyc, so a group may be only a fragment of its pathway.

- H2O + (S)-3-Hydroxyisobutyryl-CoA → CoA + H+ + 3-Hydroxy-2-methylpropanoate in the cytosol. 3-hydroxyisobutyryl-CoA hydrolase (EC 3.1.2.4), no gene assigned.
- H+ + 2 Pyruvate → (S)-2-Acetolactate + CO2 in the cytosol. Acetolactate synthase (EC 2.2.1.6), encoded by WP_014471117.1 or (WP_013353088.1 and WP_014470788.1).
- (R)-2,3-Dihydroxy-3-methylbutanoate + NADP+ ⇌ (S)-2-Acetolactate + H+ + NADPH in the cytosol. Ketol-acid reductoisomerase (2,3-dihydroxy-3-methylbutanoate) (EC 1.1.1.86), encoded by WP_007408142.1.
- O2 + 2 Isobutyryl-CoA → 2 H2O + 2 2-Methylprop-2-enoyl-CoA in the cytosol. Acyl CoA dehydrogenase  isobutyryl CoA (EC 1.3.99.2), encoded by WP_013352472.1 or WP_014469781.1 or WP_014470996.1.
- (R)-2,3-Dihydroxy-3-methylbutanoate → 3-Methyl-2-oxobutanoate + H2O in the cytosol. Dihydroxy-acid dehydratase (2,3-dihydroxy-3-methylbutanoate) (EC 4.2.1.9), encoded by WP_013352606.1.
- 3-Methyl-2-oxobutanoate + Acetyl-CoA + H2O → 3-Carboxy-3-hydroxy-4-methylpentanoate + CoA + H+ in the cytosol. 2-isopropylmalate synthase (EC 2.3.3.13), encoded by WP_014470787.1.
- 2-Isopropylmaleate + H2O ⇌ 3-Carboxy-3-hydroxy-4-methylpentanoate in the cytosol. 2-isopropylmalate hydratase (EC 4.2.1.33), encoded by WP_013353084.1 and WP_013353085.1.
- H2O + NAD+ + L-Valine ⇌ 3-Methyl-2-oxobutanoate + H+ + NADH + Ammonium in the cytosol. Valine dehydrogenase (EC 1.4.1.23, 1.4.1.9), encoded by WP_013352804.1.
- 2-Oxoglutarate + L-Valine ⇌ 3-Methyl-2-oxobutanoate + L-Glutamate in the cytosol. Valine transaminase (EC 2.6.1.6), encoded by WP_014469672.1.
- 2-Oxoglutarate + L-Isoleucine ⇌ (S)-3-Methyl-2-oxopentanoate + L-Glutamate in the cytosol. Isoleucine transaminase (EC 2.6.1.42), encoded by WP_014469672.1.
- 2-Oxoglutarate + L-Leucine ⇌ 4-Methyl-2-oxopentanoate + L-Glutamate in the cytosol. Leucine transaminase (EC 2.6.1.67), encoded by WP_014469672.1.
- H2O + L-Leucine + NAD+ ⇌ 4-Methyl-2-oxopentanoate + H+ + NADH + Ammonium in the cytosol. L leucine dehydrogenase (EC 1.4.1.9), encoded by WP_013352804.1.
- 3-Carboxy-2-hydroxy-4-methylpentanoate + NAD+ → 3-Carboxy-4-methyl-2-oxopentanoate + H+ + NADH in the cytosol. 3-isopropylmalate dehydrogenase (EC 1.1.1.85), encoded by WP_013353086.1.
- 3-Carboxy-4-methyl-2-oxopentanoate + H+ → 4-Methyl-2-oxopentanoate + CO2 in the cytosol. 2-Oxo-4-methyl-3-carboxypentanoate decarboxylation (EC 1.1.1.85), spontaneous (no gene).
- 3-Carboxy-2-hydroxy-4-methylpentanoate ⇌ 2-Isopropylmaleate + H2O in the cytosol. 3-isopropylmalate dehydratase (EC 4.2.1.33), encoded by WP_013353084.1 and WP_013353085.1.
- L-Threonine → 2-Oxobutanoate + Ammonium in the cytosol. L-threonine deaminase (EC 4.3.1.19), encoded by WP_013352597.1.
- 2-Oxobutanoate + H+ + Pyruvate → (S)-2-Aceto-2-hydroxybutanoate + CO2 in the cytosol. 2-aceto-2-hydroxybutanoate synthase (EC 2.2.1.6), encoded by WP_014471117.1 or (WP_013353088.1 and WP_014470788.1).
- (S)-2-Aceto-2-hydroxybutanoate + H+ + NADPH ⇌ (R)-2,3-Dihydroxy-3-methylpentanoate + NADP+ in the cytosol. Ketol-acid reductoisomerase (2-Acetolactate) (EC 1.1.1.86), encoded by WP_007408142.1.
- (R)-2,3-Dihydroxy-3-methylpentanoate → (S)-3-Methyl-2-oxopentanoate + H2O in the cytosol. Dihydroxy-acid dehydratase (2,3-dihydroxy-3-methylpentanoate) (EC 4.2.1.9), encoded by WP_013352606.1.

Genes: WP_014471117.1, WP_013353088.1, WP_014470788.1, WP_013352472.1, WP_014469781.1, WP_014470996.1, WP_013352606.1, WP_014469672.1, WP_013353086.1, WP_013353084.1, WP_013353085.1, WP_014470787.1, WP_007408142.1, WP_013352804.1, WP_013352597.1